One subsystem of AGORA2 Alistipes shahii WAL 8301, a genome-scale metabolic model of Alistipes shahii WAL 8301, version 2.01: 29 reactions and 20 genes.

1. alkaline phosphatase (Dihydroneopterin), EC 3.1.3.1
   7,8-dihydroneopterin 3-triphosphate(4-) + 3 H2O → Dihydroneopterin + 2 H+ + 3 phosphate  (cytosol)

2. dihydroneopterin aldolase, EC 4.1.2.25
   Dihydroneopterin → 2-Amino-4-hydroxy-6-hydroxymethyl-7,8-dihydropteridine + glycolaldehyde  (cytosol)
   Genes: 717959.3.686_7.peg

3. dihydropteroate synthase, EC 2.5.1.15
   2-Amino-4-hydroxy-6-hydroxymethyl-7,8-dihydropteridine + 4-Aminobenzoate → Dihydropteroate + H2O  (cytosol)
   Genes: g.3099.peg.2044

4. dihydrofolate synthase, EC 6.3.2.12
   ATP + Dihydropteroate + L-glutamate → ADP + 7,8-Dihydrofolate + H+ + phosphate  (cytosol)
   Genes: 717959.3.3154_11_19.peg

5. dihydrofolate reductase, EC 1.5.1.3
   7,8-Dihydrofolate + NADP+ ⇌ Folate + NADPH  (cytosol)
   Genes: g.3099.peg.826

6. Dihydrofolate Reductase, EC 1.5.1.3
   7,8-Dihydrofolate + H+ + NADPH ⇌ NADP+ + 5,6,7,8-Tetrahydrofolate  (cytosol)
   Genes: 717959.3.1183_12.peg

7. Folylpolyglutamate Synthetase, EC 6.3.2.17
   ATP + 4 L-glutamate + 5,6,7,8-Tetrahydrofolate → pentaglutamyl folate (THF) + ADP + 3 H2O + H+ + phosphate  (cytosol)
   Genes: 717959.3.peg.3154

8. TetrahydrofolateL-glutamate gamma-ligase (ADP-forming), EC 6.3.2.17
   ATP + L-glutamate + 5,6,7,8-Tetrahydrofolate → ADP + H+ + phosphate + Tetrahydrofolyl-[Glu](2)  (cytosol)
   Genes: 717959.3.3154_11_19.peg

9. Glutamate formiminotransferase (EC 2.1.2.5) @ Glutamate formyltransferase
   5-Formiminotetrahydrofolate + L-glutamate ⇌ N-Formimidoyl-L-glutamate + H+ + 5,6,7,8-Tetrahydrofolate  (cytosol)
   Genes: g.3099.peg.1213 or g.3099.peg.1757

10. Glycine Cleavage System, EC 2.1.2.10
   Glycine + NAD+ + 5,6,7,8-Tetrahydrofolate → CO2 + 5,10-Methylenetetrahydrofolate + NADH + Ammonium  (cytosol)
   Genes: g.3099.peg.434

11. methylenetetrahydrofolate reductase NADPH2, EC 1.5.1.20
   5-Methyltetrahydrofolate + NADP+ ⇌ 2 H+ + 5,10-Methylenetetrahydrofolate + NADPH  (cytosol)
   Genes: g.3099.peg.294

12. Methylenetetrahydrofolate Dehydrogenase (NADP), EC 1.5.1.5
   5,10-Methylenetetrahydrofolate + NADP+ ⇌ 5,10-Methenyltetrahydrofolate + NADPH  (cytosol)
   Genes: g.3099.peg.767 and g.3099.peg.767

13. aminomethyltransferase
   5-formyltetrahydrofolate(2-) + H+ ⇌ H2O + 5,10-Methenyltetrahydrofolate  (cytosol)
   Genes: g.3099.peg.434

14. Methenyltetrahydrofolate Cyclohydrolase, EC 3.5.4.9
   H2O + 5,10-Methenyltetrahydrofolate ⇌ 10-Formyltetrahydrofolate + H+  (cytosol)
   Genes: g.3099.peg.767 and g.3099.peg.767

15. Folylpolyglutamate Synthetase (10Fthf), EC 6.3.2.17
   10-Formyltetrahydrofolate + ATP + 4 L-glutamate → 10-formyltetrahydrofolate-[Glu](5) + ADP + 3 H2O + H+ + phosphate  (cytosol)
   Genes: g.3099.peg.2868 and g.3099.peg.2868

16. 2-amino-4-hydroxy-6-hydroxymethyldihydropteridine diphosphokinase, EC 2.7.6.3
   2-Amino-4-hydroxy-6-hydroxymethyl-7,8-dihydropteridine + ATP → 2-Amino-4-hydroxy-6-hydroxymethyl-7,8-dihydropteridine diphosphate + AMP + H+  (cytosol)
   Genes: 717959.3.3210.peg

17. dihydropteroate synthase, EC 2.5.1.15
   2-Amino-4-hydroxy-6-hydroxymethyl-7,8-dihydropteridine diphosphate + 4-Aminobenzoate → Dihydropteroate + Diphosphate  (cytosol)
   Genes: 717959.3.530.peg

18. dihydroneopterin aldolase, EC 4.1.2.25
   Dihydroneopterin → 6-hydroxymethyl dihydropterin + glycolaldehyde  (cytosol)
   Genes: 717959.3.peg.686

19. 6-hydroxymethyl-dihydropterin pyrophosphokinase, EC 2.7.6.3
   6-hydroxymethyl dihydropterin + ATP → 6-hydroxymethyl-dihydropterin pyrophosphate + AMP + H+  (cytosol)
   Genes: 717959.3.peg.3210

20. dihydropteroate synthase, EC 2.5.1.15
   4-Aminobenzoate + 6-hydroxymethyl-dihydropterin pyrophosphate → Dihydropteroate + Diphosphate  (cytosol)
   Genes: 717959.3.peg.530

21. Meso-diaminopimelate D-dehydrogenase, EC 1.4.1.16
   meso-2,6-Diaminoheptanedioate + H2O + NADP+ ⇌ H+ + L-2-Amino-6-oxopimelate + NADPH + Ammonium  (cytosol)
   Genes: 717959.3.2132.peg

22. Dihydroneopterin triphosphate pyrophosphatase, EC 3.6.1.-
   7,8-dihydroneopterin 3-triphosphate(4-) + H2O → Dihydroneopterin monophosphate + H+ + Diphosphate  (cytosol)

23. Dihydroneopterin monophosphate dephosphorylase, EC 3.6.1.-
   Dihydroneopterin monophosphate + H2O → Dihydroneopterin + phosphate  (cytosol)

24. formimidoyltransferase cyclodeaminase, EC 4.3.1.4
   5-Formiminotetrahydrofolate + 2 H+ → 5,10-Methenyltetrahydrofolate + Ammonium  (cytosol)

25. 5-Formethyltetrahydrofolate Cyclo-Ligase, EC 6.3.3.2
   5-formyltetrahydrofolate(2-) + ATP → ADP + 5,10-Methenyltetrahydrofolate + phosphate  (cytosol)
   Genes: g.3099.peg.221

26. GTP 7, 8-8, 9-Dihydrolase, EC 3.5.4.16
   GTP + H2O → Formamidopyrimidine nucleoside triphosphate  (cytosol)
   Genes: g.3099.peg.2565

27. Formamidopyrimidine Nucleoside Triphosphate 7, 8-8, 9-Dihydrolase, EC 3.5.4.16
   Formamidopyrimidine nucleoside triphosphate + H2O → 2,5-Diaminopyrimidine nucleoside triphosphate + Formate + H+  (cytosol)
   Genes: g.3099.peg.2565

28. GTP 7, 8-8, 9-Dihydrolase, EC 3.5.4.16
   2,5-Diaminopyrimidine nucleoside triphosphate → 2,5-Diamino-6-(5-triphosphoryl-3,4-trihydroxy-2-oxopentyl)- amino-4-oxopyrimidine  (cytosol)
   Genes: g.3099.peg.2565

29. 2-Amino-4-Hydroxy-6- (Erythro-1, 2, 3-Trihydroxypropyl) Dihydropteridine Triphosphate 7, 8-8, 9-Dihydrolase, EC 3.5.4.16
   7,8-dihydroneopterin 3-triphosphate(4-) + H2O → 2,5-Diamino-6-(5-triphosphoryl-3,4-trihydroxy-2-oxopentyl)- amino-4-oxopyrimidine  (cytosol)
   Genes: g.3099.peg.2565

Subsystem: Folate metabolism